Pathway: Inositol phosphate metabolism - Bifidobacterium bifidum BGN4
KEGG pathway bbf00562
Organism: Bifidobacterium bifidum BGN4 (Prokaryotes > Bacteria > Actinomycetota > Bifidobacterium)
Derived from the reference map by orthology, which does not show that the pathway is active here.
Class: Metabolism > Carbohydrate metabolism

## Reactions
  1D-myo-Inositol 3-phosphate => myo-Inositol. 1D-myo-Inositol 3-phosphate + H2O <=> myo-Inositol + Orthophosphate (R01187, EC 3.1.3.25). Catalysed by myo-inositol-1(or 4)-monophosphatase: suhB (BBB_0616).
  Inositol 1-phosphate => myo-Inositol. Inositol 1-phosphate + H2O <=> myo-Inositol + Orthophosphate (R01185, EC 3.1.3.25). Catalysed by myo-inositol-1(or 4)-monophosphatase: suhB.
  myo-Inositol <=> 2,4,6/3,5-Pentahydroxycyclohexanone. myo-Inositol + NAD+ <=> 2,4,6/3,5-Pentahydroxycyclohexanone + NADH + H+ (R01183, EC 1.1.1.18). Catalysed by myo-inositol 2-dehydrogenase / D-chiro-inositol 1-dehydrogenase: iolG (BBB_1382).
  Glycerone phosphate => D-Glyceraldehyde 3-phosphate. D-Glyceraldehyde 3-phosphate <=> Glycerone phosphate (R01015, EC 5.3.1.1). Catalysed by triosephosphate isomerase (TIM): tpiA (BBB_0962).
  myo-Inositol 4-phosphate => myo-Inositol. myo-Inositol 4-phosphate + H2O <=> myo-Inositol + Orthophosphate (R01186, EC 3.1.3.25). Catalysed by myo-inositol-1(or 4)-monophosphatase: suhB.
  1D-chiro-Inositol <=> 1-Keto-D-chiro-inositol. 1D-chiro-Inositol + NAD+ <=> 1-Keto-D-chiro-inositol + NADH + H+ (R09951, EC 1.1.1.369). Catalysed by myo-inositol 2-dehydrogenase / D-chiro-inositol 1-dehydrogenase: iolG.
